Folate metabolism in Enterococcus pallens DSM 15690
Subsystem of AGORA2 Enterococcus pallens DSM 15690, a genome-scale metabolic model of Enterococcus pallens DSM 15690, version 2.01. It holds 20 reactions and 13 genes.

- chorismate + L-glutamine -> 4-amino-4-deoxychorismate + L-glutamate in the cytosol. 4-amino-4-deoxychorismate synthase (EC 2.6.1.85), encoded by RV10_RS02915.
- ATP + Dihydropteroate + L-glutamate -> ADP + 7,8-Dihydrofolate + proton + hydrogenphosphate in the cytosol. dihydrofolate synthase (EC 6.3.2.12), encoded by RV10_RS04760 and RV10_RS04760.
- 7,8-Dihydrofolate + Nicotinamide adenine dinucleotide phosphate <-> Folate + Nicotinamide adenine dinucleotide phosphate - reduced in the cytosol. dihydrofolate reductase (EC 1.5.1.3), encoded by RV10_RS01960 or RV10_RS13805.
- 7,8-Dihydrofolate + proton + Nicotinamide adenine dinucleotide phosphate - reduced <-> Nicotinamide adenine dinucleotide phosphate + 5,6,7,8-Tetrahydrofolate in the cytosol. Dihydrofolate Reductase (EC 1.5.1.3), encoded by RV10_RS01960 or RV10_RS13805.
- ATP + L-glutamate + 5,6,7,8-Tetrahydrofolate -> ADP + proton + hydrogenphosphate + Tetrahydrofolyl-[Glu](2) in the cytosol. TetrahydrofolateL-glutamate gamma-ligase (ADP-forming) (EC 6.3.2.17), encoded by RV10_RS04760 and RV10_RS04760.
- ATP + Formate + 5,6,7,8-Tetrahydrofolate -> 10-Formyltetrahydrofolate + ADP + hydrogenphosphate in the cytosol. Formate-Tetrahydrofolate Ligase (EC 6.3.2.17), encoded by RV10_RS03845.
- 10-Formyltetrahydrofolate + ATP + 4 L-glutamate -> 10-formyltetrahydrofolate-[Glu](5) + ADP + 3 Water + proton + hydrogenphosphate in the cytosol. Folylpolyglutamate Synthetase (10Fthf) (EC 6.3.2.17), encoded by RV10_RS04760 and RV10_RS04760.
- Water + 5,10-Methenyltetrahydrofolate <-> 10-Formyltetrahydrofolate + proton in the cytosol. Methenyltetrahydrofolate Cyclohydrolase (EC 3.5.4.9), encoded by RV10_RS03845 or (RV10_RS00715 and RV10_RS00715).
- meso-2,6-Diaminoheptanedioate + Water + Nicotinamide adenine dinucleotide phosphate <-> proton + L-2-Amino-6-oxopimelate + Nicotinamide adenine dinucleotide phosphate - reduced + Ammonium in the cytosol. Meso-diaminopimelate D-dehydrogenase (EC 1.4.1.16), encoded by RV10_RS07065.
- Dihydroneopterin -> 2-Amino-4-hydroxy-6-hydroxymethyl-7,8-dihydropteridine + glycolaldehyde in the cytosol. dihydroneopterin aldolase (EC 4.1.2.25), encoded by RV10_RS19210.
- 2-Amino-4-hydroxy-6-hydroxymethyl-7,8-dihydropteridine + 4-Aminobenzoate -> Dihydropteroate + Water in the cytosol. dihydropteroate synthase (EC 2.5.1.15), encoded by RV10_RS19230.
- 2-Amino-4-hydroxy-6-hydroxymethyl-7,8-dihydropteridine + ATP -> 2-Amino-4-hydroxy-6-hydroxymethyl-7,8-dihydropteridine diphosphate + AMP + proton in the cytosol. 2-amino-4-hydroxy-6-hydroxymethyldihydropteridine diphosphokinase (EC 2.7.6.3), encoded by RV10_RS19215.
- 2-Amino-4-hydroxy-6-hydroxymethyl-7,8-dihydropteridine diphosphate + 4-Aminobenzoate -> Dihydropteroate + Diphosphate in the cytosol. dihydropteroate synthase (EC 2.5.1.15), encoded by RV10_RS19230.
- 5-formyltetrahydrofolate(2-) + ATP -> ADP + 5,10-Methenyltetrahydrofolate + hydrogenphosphate in the cytosol. 5-Formethyltetrahydrofolate Cyclo-Ligase (EC 6.3.3.2), encoded by RV10_RS01390.
- 5,10-Methylenetetrahydrofolate + Nicotinamide adenine dinucleotide phosphate <-> 5,10-Methenyltetrahydrofolate + Nicotinamide adenine dinucleotide phosphate - reduced in the cytosol. Methylenetetrahydrofolate Dehydrogenase (NADP) (EC 1.5.1.5), encoded by RV10_RS00715 and RV10_RS00715.
- 5-Methyltetrahydrofolate + Nicotinamide adenine dinucleotide phosphate <-> 2 proton + 5,10-Methylenetetrahydrofolate + Nicotinamide adenine dinucleotide phosphate - reduced in the cytosol. methylenetetrahydrofolate reductase NADPH2 (EC 1.5.1.20), encoded by RV10_RS02495.
- GTP + Water -> Formamidopyrimidine nucleoside triphosphate in the cytosol. GTP 7, 8-8, 9-Dihydrolase (EC 3.5.4.16), encoded by RV10_RS19220.
- Formamidopyrimidine nucleoside triphosphate + Water -> 2,5-Diaminopyrimidine nucleoside triphosphate + Formate + proton in the cytosol. Formamidopyrimidine Nucleoside Triphosphate 7, 8-8, 9-Dihydrolase (EC 3.5.4.16), encoded by RV10_RS19220.
- 2,5-Diaminopyrimidine nucleoside triphosphate -> 2,5-Diamino-6-(5-triphosphoryl-3,4-trihydroxy-2-oxopentyl)- amino-4-oxopyrimidine in the cytosol. GTP 7, 8-8, 9-Dihydrolase (EC 3.5.4.16), encoded by RV10_RS19220.
- 7,8-dihydroneopterin 3-triphosphate(4-) + Water -> 2,5-Diamino-6-(5-triphosphoryl-3,4-trihydroxy-2-oxopentyl)- amino-4-oxopyrimidine in the cytosol. 2-Amino-4-Hydroxy-6- (Erythro-1, 2, 3-Trihydroxypropyl) Dihydropteridine Triphosphate 7, 8-8, 9-Dihydrolase (EC 3.5.4.16), encoded by RV10_RS19220.